One subsystem of blankName (saracardoso/Metabolic_Models), a genome-scale metabolic model of Homo sapiens: 29 reactions and 25 genes.

reaction | equation | compartment | EC | gene rule | PMID
MAR08379 | PI pool + UDP-N-acetylglucosamine -> H+ + N-acetyl-D-glucosaminylphosphatidylinositol + UDP | cytosol | 2.4.1.198 | (PIGQ and PIGH and PIGC and PIGA) or HERC3 or PYURF or PIGP or PIGY | -
MAR08380 | H2O + N-acetyl-D-glucosaminylphosphatidylinositol -> 6-(alpha-D-glucosaminyl)-1-phosphatidyl-1D-myo-inositol + acetate | cytosol | 3.5.1.89 | PIGL | -
MAR08381 | 6-(alpha-D-glucosaminyl)-1-phosphatidyl-1D-myo-inositol + palmitoyl-CoA -> CoA + glucosaminyl-acylphosphatidylinositol | cytosol | 2.3.-.- | PIGW | -
MAR07185 | PI pool + UDP-N-acetylglucosamine -> H+ + N-acetyl-D-glucosaminylphosphatidylinositol + UDP | endoplasmic reticulum | 2.4.1.198 | (PIGQ and PIGH and PIGC and PIGA) or HERC3 or PYURF or PIGP or PIGY | -
MAR07186 | H2O + N-acetyl-D-glucosaminylphosphatidylinositol -> 6-(alpha-D-glucosaminyl)-1-phosphatidyl-1D-myo-inositol + acetate | endoplasmic reticulum | 3.5.1.89 | PIGL | -
MAR07187 | 6-(alpha-D-glucosaminyl)-1-phosphatidyl-1D-myo-inositol + palmitoyl-CoA -> CoA + glucosaminyl-acylphosphatidylinositol | endoplasmic reticulum | 2.3.-.- | PIGW | -
MAR08383 | dolichyl-phosphate-D-mannose + glucosaminyl-acylphosphatidylinositol -> dolichyl-phosphate + H+ + mgacpail heparan sulfate | endoplasmic reticulum | 2.4.1.- | PIGM and PIGX | -
MAR08384 | dolichyl-phosphate-D-mannose + mgacpail heparan sulfate -> dolichyl-phosphate + H+ + m2gacpail heparan sulfate | endoplasmic reticulum | 2.4.1.- | PIGV | -
MAR08385 | dolichyl-phosphate-D-mannose + m2gacpail heparan sulfate -> dolichyl-phosphate + H+ + m3gacpail heparan sulfate | endoplasmic reticulum | 2.4.1.- | PIGB | -
MAR08393 | m3gacpail heparan sulfate + PE-LD pool -> 1,2-diacylglycerol-LD-PE pool + em3gacpail heparan sulfate | endoplasmic reticulum | - | PIGF or PIGO or PIGG | - Closed in the default model.
MAR08395 | em3gacpail heparan sulfate + PE-LD pool -> 1,2-diacylglycerol-LD-PE pool + emem2gacpail heparan sulfate | endoplasmic reticulum | - | PIGF or PIGG | - Closed in the default model.
MAR08399 | emem2gacpail heparan sulfate + PE-LD pool -> 1,2-diacylglycerol-LD-PE pool + gpi heparan sulfate | endoplasmic reticulum | 2.7.-.- | PIGN | - Closed in the default model.
MAR08404 | glycophosphatidylinositol-(GPI)-anchored-protein-precursor + gpi heparan sulfate -> gpi_prot heparan sulfate + gpi_sig | endoplasmic reticulum | - | PIGS and PIGU and PIGT and PIGK and GPAA1 | -
MAR08405 | gpi_prot heparan sulfate + H2O -> dgpi_prot heparan sulfate + H+ + palmitate | endoplasmic reticulum | 3.1.-.- | PGAP1 | -
MAR08397 | em3gacpail heparan sulfate + PE-LD pool -> 1,2-diacylglycerol-LD-PE pool + em2emgacpail heparan sulfate | endoplasmic reticulum | 2.7.-.- | PIGN | - Closed in the default model.
MAR08390 | dolichyl-phosphate-D-mannose + em2emgacpail heparan sulfate -> dolichyl-phosphate + H+ + mem2emgacpail heparan sulfate | endoplasmic reticulum | 2.4.1.- | PIGZ | -
MAR08407 | glycophosphatidylinositol-(GPI)-anchored-protein-precursor + mem2emgacpail heparan sulfate -> gpi_sig + mem2emgacpail_prot heparan sulfate | endoplasmic reticulum | - | PIGS and PIGU and PIGT and PIGK and GPAA1 | -
MAR08398 | em2emgacpail heparan sulfate + PE-LD pool -> 1,2-diacylglycerol-LD-PE pool + gpi heparan sulfate | endoplasmic reticulum | - | PIGF or PIGG | -
MAR08402 | em2emgacpail heparan sulfate + glycophosphatidylinositol-(GPI)-anchored-protein-precursor -> em2emgacpail_prot heparan sulfate + gpi_sig | endoplasmic reticulum | - | PIGS and PIGU and PIGT and PIGK and GPAA1 | -
MAR08403 | em2emgacpail_prot heparan sulfate + H2O -> dem2emgacpail_prot heparan sulfate + H+ + palmitate | endoplasmic reticulum | 3.1.-.- | PGAP1 | -
MAR08394 | m3gacpail heparan sulfate + PE-LD pool -> 1,2-diacylglycerol-LD-PE pool + m2emgacpail heparan sulfate | endoplasmic reticulum | 2.7.-.- | PIGN | -
MAR08389 | dolichyl-phosphate-D-mannose + m2emgacpail heparan sulfate -> dolichyl-phosphate + H+ + m3emgacpail heparan sulfate | endoplasmic reticulum | 2.4.1.- | PIGZ | -
MAR08401 | m3emgacpail heparan sulfate + PE-LD pool -> 1,2-diacylglycerol-LD-PE pool + mem2emgacpail heparan sulfate | endoplasmic reticulum | - | PIGF or PIGO or PIGG | -
MAR08396 | m2emgacpail heparan sulfate + PE-LD pool -> 1,2-diacylglycerol-LD-PE pool + em2emgacpail heparan sulfate | endoplasmic reticulum | - | PIGF or PIGO or PIGG | -
MAR08406 | glycophosphatidylinositol-(GPI)-anchored-protein-precursor + m3gacpail heparan sulfate -> gpi_sig + m3gacpail_prot heparan sulfate | endoplasmic reticulum | - | PIGS and PIGU and PIGT and PIGK and GPAA1 | -
MAR08392 | m2gacpail heparan sulfate + PE-LD pool -> 1,2-diacylglycerol-LD-PE pool + memgacpail heparan sulfate | endoplasmic reticulum | 2.7.-.- | PIGN | - Closed in the default model.
MAR08388 | dolichyl-phosphate-D-mannose + memgacpail heparan sulfate -> dolichyl-phosphate + H+ + m2emgacpail heparan sulfate | endoplasmic reticulum | 2.4.1.- | PIGB | - Closed in the default model.
MAR08391 | mgacpail heparan sulfate + PE-LD pool -> 1,2-diacylglycerol-LD-PE pool + emgacpail heparan sulfate | endoplasmic reticulum | 2.7.-.- | PIGN | - Closed in the default model.
MAR08387 | dolichyl-phosphate-D-mannose + emgacpail heparan sulfate -> dolichyl-phosphate + H+ + memgacpail heparan sulfate | endoplasmic reticulum | 2.4.1.- | PIGV | - Closed in the default model.

Genes: PIGQ, PIGH, PIGC, PIGA, HERC3, PYURF, PIGP, PIGY, PIGL, PIGW, PIGM, PIGX, PIGV, PIGB, PIGZ, PIGN, PIGF, PIGO, PIGG, PIGS, PIGU, PIGT, PIGK, GPAA1, PGAP1

Subsystem: Glycosylphosphatidylinositol (GPI)-anchor biosynthesis